# Cardiolipin Biosynthesis CL(14:0/20:3(11Z,14Z,17Z)/20:2(11Z,14Z)/20:3(11Z,14Z,17Z)) (SMP0276360)

Organism: Mus musculus
Category: Metabolite Pathway / Metabolic

## Description
Cardiolipin (CL) is an important component of the inner mitochondrial membrane where it constitutes about 20% of the total lipid composition. It is essential for the optimal function of numerous enzymes that are involved in mitochondrial energy metabolism (Wikipedia). Cardiolipin biosynthesis occurs mainly in the mitochondria, but there also exists an alternative synthesis route for CDP-diacylglycerol that takes place in the endoplasmic reticulum. This second route may supplement this pathway. All membrane-localized enzymes are coloured dark green in the image. First, dihydroxyacetone phosphate (or glycerone phosphate) from glycolysis is used by the cytosolic enzyme glycerol-3-phosphate dehydrogenase [NAD(+)] to synthesize sn-glycerol 3-phosphate. Second, the mitochondrial outer membrane enzyme glycerol-3-phosphate acyltransferase esterifies an acyl-group to the sn-1 position of sn-glycerol 3-phosphate to form 1-acyl-sn-glycerol 3-phosphate (lysophosphatidic acid or LPA). Third, the enzyme 1-acyl-sn-glycerol-3-phosphate acyltransferase converts LPA into phosphatidic acid (PA or 1,2-diacyl-sn-glycerol 3-phosphate) by esterifying an acyl-group to the sn-2 position of the glycerol backbone. PA is then transferred to the inner mitochondrial membrane to continue cardiolipin synthesis. Fourth, magnesium-dependent phosphatidate cytidylyltransferase catalyzes the conversion of PA into CDP-diacylglycerol. Fifth, CDP-diacylglycerol--glycerol-3-phosphate 3-phosphatidyltransferase synthesizes phosphatidylglycerophosphate (PGP). Sixth, phosphatidylglycerophosphatase and protein-tyrosine phosphatase dephosphorylates PGP to form phosphatidylglycerol (PG). Last, cardiolipin synthase catalyzes the synthesis of cardiolipin by transferring a phosphatidyl group from a second CDP-diacylglycerol to PG. It requires a divalent metal cation cofactor.

## Proteins
Glycerol-3-phosphate dehydrogenase [NAD(+)], cytoplasmic (Gpd1, P13707); Glycerol-3-phosphate dehydrogenase [NAD(+)], cytoplasmic (Gpd1, Q5DTS5); 1-Acyl-sn-glycerol-3-phosphate acyltransferase epsilon (Agpat5, Q9D1E8); 1-acyl-sn-glycerol-3-phosphate acyltransferase epsilon (Agpat5, Q8CGN6); Phosphatidate cytidylyltransferase 2 (Cds2, Q99L43); Phosphatidate cytidylyltransferase 2 (Cds2, Q6NSU1); CDP-diacylglycerol--glycerol-3-phosphate 3-phosphatidyltransferase, mitochondrial (Pgs1, Q8BHF7); CDP-diacylglycerol--glycerol-3-phosphate 3-phosphatidyltransferase, mitochondrial (Pgs1, Q8R4R7); Phosphatidylglycerophosphatase and protein-tyrosine phosphatase 1 (Ptpmt1, Q66GT5); Phosphatidylglycerophosphatase and protein-tyrosine phosphatase 1 (Ptpmt1, Q9D622); Glycerol-3-phosphate acyltransferase; Cardiolipin synthase

## Genes in the diagram
Gpam, Crls1

## Metabolites
Coenzyme A; Cytidine monophosphate; Cytidine triphosphate; Dihydroxyacetone phosphate; Eicosatrienoyl-CoA; Glycerol 3-phosphate; Hydrogen Ion; LysoPA(14:0/0:0); NAD; NADH; PG(16:0/16:0); Phosphate; Pyrophosphate; Tetradecanoyl-CoA ; Water

## Reactions among these elements
1. Dihydroxyacetone phosphate + NADH => Glycerol 3-phosphate + NAD; enzyme: Glycerol-3-phosphate dehydrogenase [NAD(+)], cytoplasmic (Gpd1)
2. Tetradecanoyl-CoA  + Glycerol 3-phosphate => Coenzyme A + LysoPA(14:0/0:0); enzyme: Glycerol-3-phosphate acyltransferase (Gpam), glycerol-3-phosphate acyltransferase

## References
PMID 3027100, PMID 3755721, PMID 3015943, PMID 1721057, PMID 16682971, PMID 16141072